Pathway: Glycine, serine and threonine metabolism - Enterococcus faecalis Symbioflor 1
KEGG pathway efs00260
Organism: Enterococcus faecalis Symbioflor 1 (Prokaryotes > Bacteria > Bacilli > Enterococcus)
Genes are placed on KEGG's reference pathway by orthology. The organism may not use every step.
Class: Metabolism > Amino acid metabolism

Serine is derived from 3-phospho-D-glycerate, an intermediate of glycolysis, and glycine is derived from serine. Threonine is an essential amino acid, which animals cannot synthesize. In bacteria and plants, threonine is derived from aspartate.

Threonine biosynthesis, aspartate => homoserine => threonine (module M00018, complete in this genome):
1. L-Aspartate => 4-Phospho-L-aspartate. ATP + L-Aspartate <=> ADP + 4-Phospho-L-aspartate (R00480, EC 2.7.2.4). Catalysed by aspartate kinase: EFS1_0253.
2. 4-Phospho-L-aspartate => L-Aspartate 4-semialdehyde. L-Aspartate 4-semialdehyde + Orthophosphate + NADP+ <=> 4-Phospho-L-aspartate + NADPH + H+ (R02291, EC 1.2.1.11). Catalysed by aspartate-semialdehyde dehydrogenase: asd (EFS1_1008).
3. L-Aspartate 4-semialdehyde <=> L-Homoserine. L-Homoserine + NAD+ <=> L-Aspartate 4-semialdehyde + NADH + H+ (R01773, EC 1.1.1.3). Catalysed by homoserine dehydrogenase: hom (EFS1_1947). Alternatively: L-Homoserine + NADP+ <=> L-Aspartate 4-semialdehyde + NADPH + H+ (R01775, EC 1.1.1.3). Catalysed by homoserine dehydrogenase: hom.
4. L-Homoserine => O-Phospho-L-homoserine. ATP + L-Homoserine <=> ADP + O-Phospho-L-homoserine (R01771, EC 2.7.1.39). Catalysed by homoserine kinase: thrB (EFS1_1945).
5. O-Phospho-L-homoserine => L-Threonine. O-Phospho-L-homoserine + H2O <=> L-Threonine + Orthophosphate (R01466, EC 4.2.3.1). Catalysed by threonine synthase: thrC (EFS1_1946).

Further reactions:
- Glycine <=> L-Serine. 5,10-Methylenetetrahydrofolate + Glycine + H2O <=> Tetrahydrofolate + L-Serine (R00945, EC 2.1.2.1). Catalysed by glycine hydroxymethyltransferase: glyA (EFS1_2030).
- L-Serine => Pyruvate. L-Serine <=> Pyruvate + Ammonia (R00220, EC 4.3.1.17). Catalysed by L-serine dehydratase: sdhB-1 (EFS1_0093), sdhA-1 (EFS1_0094), sdhB-2 (EFS1_2186), sdhA-2 (EFS1_2187).
- Dihydrolipoylprotein => Lipoylprotein. Dihydrolipoylprotein + NAD+ <=> Lipoylprotein + NADH + H+ (R03815, EC 1.8.1.4). Catalysed by dihydrolipoyl dehydrogenase: pdhD (EFS1_1175), bkdD (EFS1_1417).
- D-Glycerate => 2-Phospho-D-glycerate. D-Glycerate + ATP <=> 2-Phospho-D-glycerate + ADP (R08572, EC 2.7.1.165). Catalysed by glycerate 2-kinase: glxK (EFS1_2117).
- 2-Phospho-D-glycerate <=> 3-Phospho-D-glycerate (R01518, EC 5.4.2.11). Catalysed by 2,3-bisphosphoglycerate-dependent phosphoglycerate mutase: gpm (EFS1_0138), EFS1_0468.

Other genes on the map:
- EFS1_2015: glycine cleavage system H protein [K02437]

Modules complete in this genome:
- Threonine biosynthesis, aspartate => homoserine => threonine (M00018)
